Glycine, serine and threonine metabolism in an organism or community that the file does not name
Subsystem of allOutput (diCenzo-GC/S_meliloti_pSymA_swapping), a genome-scale metabolic model of an organism or community that the file does not name. It holds 33 reactions and 60 genes.
The model file names no subsystems; reactions are grouped by the subsystem or pathway that their identifiers have in BiGG, VMH, KEGG or MetaCyc, so a group may be only a fragment of its pathway.

reaction | equation | compartment | EC | gene rule | PMID
rxn01011_c0: D-Glycerate:NADP+ 2-oxidoreductase | NAD + Glycerate ⇌ NADH + H+ + Hydroxypyruvate | cytosol | 1.1.1.26, 1.1.1.29, 1.1.1.81 | Annotated_BL225C.CDS.10501 or Annotated_BL225C.CDS.10415 or Annotated_BL225C.CDS.9434 or Annotated_BL225C.CDS.12864 | -
rxn00422_c0: L-Serine:pyruvate aminotransferase | Pyruvate + L-Serine ⇌ Hydroxypyruvate + L-Alanine | cytosol | 2.6.1.51 | Annotated_BL225C.CDS.11832 and Annotated_BL225C.CDS.11832 | -
rxn01011: D-Glycerate:NADP+ 2-oxidoreductase | NAD + Glycerate ⇌ NADH + H+ + Hydroxypyruvate | cytosol | 1.1.1.26, 1.1.1.29, 1.1.1.81 | Annotated_BL225C.CDS.10196 or Annotated_BL225C.CDS.13549 or Annotated_BL225C.CDS.11784 | -
rxn01013_c0: D-Glycerate:NADP+ 2-oxidoreductase | NADP + Glycerate ⇌ NADPH + H+ + Hydroxypyruvate | cytosol | 1.1.1.79, 1.1.1.81 | Annotated_BL225C.CDS.10501 or Annotated_BL225C.CDS.10415 or Annotated_BL225C.CDS.9434 or Annotated_BL225C.CDS.12864 | -
rxn00337_c0: ATP:L-aspartate 4-phosphotransferase | H+ + ATP + L-Aspartate ⇌ ADP + 4-Phospho-L-aspartate | cytosol | 2.7.2.4 | Annotated_BL225C.CDS.9576 | -
rxn01643_c0: L-Aspartate-4-semialdehyde:NADP+ oxidoreductase (phosphorylating) | NADPH + 4-Phospho-L-aspartate → NADP + Phosphate + L-Aspartate4-semialdehyde | cytosol | 1.2.1.11 | Annotated_BL225C.CDS.10217 | -
rxn04786: L-2,4-diaminobutyrate:2-oxoglutarate 4-aminotransferase | L-Glutamate + L-Aspartate4-semialdehyde ⇌ 2-Oxoglutarate + L-2,4-Diaminobutyrate | cytosol | 2.6.1.-, 2.6.1.76 | Annotated_BL225C.CDS.10882 | -
rxn02914_c0: 3-Phosphoserine:2-oxoglutarate aminotransferase | 2-Oxoglutarate + phosphoserine ⇌ L-Glutamate + 3-Phosphonooxypyruvate | cytosol | 2.6.1.52 | Annotated_BL225C.CDS.9695 | -
rxn01101_c0: 3-Phospho-D-glycerate:NAD+ 2-oxidoreductase | NAD + 3-Phosphoglycerate ⇌ NADH + H+ + 3-Phosphonooxypyruvate | cytosol | 1.1.1.95 | Annotated_BL225C.CDS.9828 or Annotated_BL225C.CDS.10616 or Annotated_BL225C.CDS.9190 or Annotated_BL225C.CDS.13260 or Annotated_BL225C.CDS.10977 or Annotated_BL225C.CDS.9517 or Annotated_BL225C.CDS.10396 or Annotated_BL225C.CDS.11947 or Annotated_BL225C.CDS.9694 or Annotated_BL225C.CDS.11749 | -
rxn07465: L-2,4-diaminobutanoate carboxy-lyase | H+ + L-2,4-Diaminobutyrate ⇌ CO2 + 1,3-Propanediamine | cytosol | 4.1.1.86 | Annotated_BL225C.CDS.10883 | -
rxn01301_c0: L-Homoserine:NAD+ oxidoreductase | NAD + L-Homoserine ⇌ NADH + H+ + L-Aspartate4-semialdehyde | cytosol | 1.1.1.3 | Annotated_BL225C.CDS.8609 | -
rxn01302_c0: L-Homoserine:NADP+ oxidoreductase | NADP + L-Homoserine ⇌ NADPH + H+ + L-Aspartate4-semialdehyde | cytosol | 1.1.1.3 | Annotated_BL225C.CDS.8609 | -
rxn00420_c0: L-O-Phosphoserine phosphohydrolase | H2O + phosphoserine → H+ + Phosphate + L-Serine | cytosol | 3.1.3.3 | Annotated_BL225C.CDS.9071 | -
rxn00165_c0: L-serine ammonia-lyase | L-Serine → Pyruvate + NH3 | cytosol | 4.2.1.13, 4.3.1.17, 4.3.1.19 | Annotated_BL225C.CDS.8176 | -
rxn00692_c0: 5,10-Methylenetetrahydrofolate:glycine hydroxymethyltransferase | 5-10-Methylenetetrahydrofolate + H2O + Glycine ⇌ Tetrahydrofolate + L-Serine | cytosol | 2.1.2.1 | Annotated_BL225C.CDS.7974 | -
rxn01964_c0: L-Serine hydro-lyase (adding indoleglycerol-phosphate) | L-Serine + Indoleglycerol phosphate → H2O + Glyceraldehyde3-phosphate + L-Tryptophan | cytosol | 4.2.1.20 | Annotated_BL225C.CDS.10270 and Annotated_BL225C.CDS.10269 | -
rxn06600_c0: S-aminomethyldihydrolipoylprotein:(6S)-tetrahydrofolate | Tetrahydrofolate + S-Aminomethyldihydrolipoylprotein → 5-10-Methylenetetrahydrofolate + NH3 + Dihydrolipolprotein | cytosol | 2.1.2.10 | Annotated_BL225C.CDS.8320 and Annotated_BL225C.CDS.8321 | -
rxn06493_c0: dihydrolipoylprotein:NAD+ oxidoreductase | NAD + Dihydrolipolprotein ⇌ NADH + H+ + Lipoylprotein | cytosol | 1.8.1.4 | Annotated_BL225C.CDS.8320 and Annotated_BL225C.CDS.8319 | -
rxn06377_c0: glycine:lipoylprotein oxidoreductase (decarboxylating and | H+ + Glycine + Lipoylprotein → CO2 + S-Aminomethyldihydrolipoylprotein | cytosol | 1.4.4.2 | Annotated_BL225C.CDS.8319 | -
rxn00433_c0: Sarcosine:oxygen oxidoreductase (demethylating) | H2O + O2 + Sarcosine → H2O2 + Formaldehyde + Glycine | cytosol | 1.5.3.1 | Annotated_BL225C.CDS.9815 and Annotated_BL225C.CDS.9817 | -
rxn00269_c0: Aminoacetic acid:oxygen oxidoreductase (deaminating) | H2O + O2 + Glycine → NH3 + H2O2 + Glyoxalate | cytosol | 1.4.3.19, 1.4.3.2, 1.4.3.3 | (Annotated_BL225C.CDS.12230 or Annotated_BL225C.CDS.13413) or (Annotated_BL225C.CDS.10779 or Annotated_BL225C.CDS.3961) | -
rxn00274_c0: Succinyl-CoA:glycine C-succinyl-transferase(decarboxylating) | Acetyl-CoA + Glycine ⇌ CoA + L-2-Amino-acetoacetate | cytosol | 2.3.1.29 | Annotated_BL225C.CDS.9276 | -
rxn01068_c0: L-Threonine:NAD+ oxidoreductase | NAD + L-Threonine ⇌ NADH + H+ + L-2-Amino-acetoacetate | cytosol | 1.1.1.103 | Annotated_BL225C.CDS.9275 | -
rxn00541_c0: L-Threonine acetaldehyde-lyase | L-Threonine ⇌ Glycine + Acetaldehyde | cytosol | 4.1.2.5 | Annotated_BL225C.CDS.9776 | -
rxn00599_c0: Succinyl-CoA:glycine C-succinyl-transferase(decarboxylating) | H+ + Succinyl-CoA + Glycine → CoA + CO2 + 5-Aminolevulinate | cytosol | 2.3.1.37 | Annotated_BL225C.CDS.9951 or (Annotated_BL225C.CDS.10643) | -
rxn01300_c0: ATP:L-homoserine O-phosphotransferase | ATP + L-Homoserine ⇌ ADP + O-Phospho-L-homoserine | cytosol | 2.7.1.39 | Annotated_BL225C.CDS.5436 or Annotated_BL225C.CDS.7671 | -
rxn01069_c0: O-Phospho-L-homoserine phospho-lyase (adding water) | H2O + O-Phospho-L-homoserine → H+ + Phosphate + L-Threonine | cytosol | 4.2.3.1, 4.2.99.2 | Annotated_BL225C.CDS.11961 or Annotated_BL225C.CDS.7679 | -
rxn00737_c0: L-threonine ammonia-lyase | L-Threonine → NH3 + 2-Oxobutyrate | cytosol | 4.3.1.19 | (Annotated_BL225C.CDS.12955 or Annotated_BL225C.CDS.10633) or Annotated_BL225C.CDS.8511 | -
rxn10770_c0: choline dehydrogenase | NAD + Choline ⇌ NADH + H+ + Betaine aldehyde | cytosol | 1.1.1.1 | (Annotated_BL225C.CDS.11790 or Annotated_BL225C.CDS.9940 or Annotated_BL225C.CDS.7704 or Annotated_BL225C.CDS.10197 or Annotated_BL225C.CDS.10740) or (Annotated_BL225C.CDS.11978) | -
rxn01867_c0: p-cumic alcohol:NAD+ oxidoreductase | NAD + H2O + Betaine aldehyde → NADH + 2 H+ + BET | cytosol | 1.2.1.8 | Annotated_BL225C.CDS.12146 or Annotated_BL225C.CDS.7705 | -
rxn02028_c0: Trimethylaminoacetate:L-homosysteine S-methyltransferase | Homocysteine + BET → L-Methionine + Dimethylglycine | cytosol | 2.1.1.5 | Annotated_BL225C.CDS.8917 | -
rxn01868_c0: p-Cumic alcohol:NADP+ oxidoreductase | NADP + H2O + Betaine aldehyde → NADPH + 2 H+ + BET | cytosol | 1.2.1.8 | Annotated_BL225C.CDS.12146 or Annotated_BL225C.CDS.7705 | -
rxn01833_c0: Aminoacetone:oxygen oxidoreductase(deaminating)(flavin-containing) | H2O + O2 + Aminoacetone → NH3 + H2O2 + 2-Oxopropanal | cytosol | 1.4.3.21, 1.4.3.4 | Annotated_BL225C.CDS.3833 | -